Pathway: Carbon fixation in photosynthetic organisms - Wolbachia endosymbiont of Drosophila simulans wHa
KEGG pathway wen00710
Organism: Wolbachia endosymbiont of Drosophila simulans wHa (Prokaryotes > Bacteria > Alphaproteobacteria > Wolbachia)
The steps and any description are KEGG's general ones. This genome's genes are matched to them by orthology.
Class: Metabolism > Energy metabolism

[CAM (Crassulacean acid metabolism), light (module M00169, complete in this genome)]
Step 1: (S)-Malate <=> Pyruvate + CO2. (S)-Malate + NADP+ <=> Pyruvate + CO2 + NADPH + H+ (R00216, EC 1.1.1.40). Catalysed by malate dehydrogenase (oxaloacetate-decarboxylating)(NADP+): wHa_02920.
Step 2: Pyruvate => Phosphoenolpyruvate. ATP + Pyruvate + Orthophosphate <=> AMP + Phosphoenolpyruvate + Diphosphate (R00206, EC 2.7.9.1). Catalysed by pyruvate, orthophosphate dikinase: ppdK (wHa_05870).

[Reductive pentose phosphate cycle (Calvin cycle) (module M00165, partly present)]
Step 1: CO2 + D-Ribulose 1,5-bisphosphate => 3-Phospho-D-glycerate. Reaction R00024. No gene is listed for this step.
Step 2: 3-Phospho-D-glycerate => 3-Phospho-D-glyceroyl phosphate. ATP + 3-Phospho-D-glycerate <=> ADP + 3-Phospho-D-glyceroyl phosphate (R01512, EC 2.7.2.3). Catalysed by phosphoglycerate kinase: pgk (wHa_09740).
Step 3: 3-Phospho-D-glyceroyl phosphate => D-Glyceraldehyde 3-phosphate. D-Glyceraldehyde 3-phosphate + Orthophosphate + NAD+ <=> 3-Phospho-D-glyceroyl phosphate + NADH + H+ (R01061, EC 1.2.1.12). Catalysed by glyceraldehyde 3-phosphate dehydrogenase (phosphorylating): gap (wHa_03270).
Step 4: D-Glyceraldehyde 3-phosphate <=> Glycerone phosphate (R01015, EC 5.3.1.1). Catalysed by triosephosphate isomerase (TIM): tpiA (wHa_01370).
Step 5: D-Glyceraldehyde 3-phosphate + Glycerone phosphate => D-Fructose 1,6-bisphosphate. D-Fructose 1,6-bisphosphate <=> Glycerone phosphate + D-Glyceraldehyde 3-phosphate (R01068, EC 4.1.2.13). Catalysed by fructose-bisphosphate aldolase, class I: fba (wHa_10320).
Step 6: D-Fructose 1,6-bisphosphate => D-Fructose 6-phosphate. D-Fructose 1,6-bisphosphate + H2O <=> D-Fructose 6-phosphate + Orthophosphate (R00762, EC 3.1.3.11). Catalysed by fructose-1,6-bisphosphatase II: glpX (wHa_05850).
Step 7: D-Fructose 6-phosphate + D-Glyceraldehyde 3-phosphate <=> D-Erythrose 4-phosphate + D-Xylulose 5-phosphate (R01067, EC 2.2.1.1). Catalysed by transketolase: tkt (wHa_04640).
Step 8: D-Erythrose 4-phosphate + Glycerone phosphate => Sedoheptulose 1,7-bisphosphate. Sedoheptulose 1,7-bisphosphate <=> Glycerone phosphate + D-Erythrose 4-phosphate (R01829, EC 4.1.2.13). Catalysed by fructose-bisphosphate aldolase, class I: fba.
Step 9: From the product of step 7: D-Erythrose 4-phosphate + D-Fructose 6-phosphate => Sedoheptulose 7-phosphate + D-Glyceraldehyde 3-phosphate. Sedoheptulose 7-phosphate + D-Glyceraldehyde 3-phosphate <=> D-Erythrose 4-phosphate + D-Fructose 6-phosphate (R08575, EC 2.2.1.2). Catalysed by transaldolase: wHa_04370.
Step 10: From the product of step 8: Sedoheptulose 1,7-bisphosphate => Sedoheptulose 7-phosphate. Reaction R01845. No gene is listed for this step.
Step 11: Sedoheptulose 7-phosphate + D-Glyceraldehyde 3-phosphate <=> D-Ribose 5-phosphate + D-Xylulose 5-phosphate (R01641, EC 2.2.1.1). Catalysed by transketolase: tkt.
Step 12: D-Ribose 5-phosphate => D-Ribulose 5-phosphate. Reaction R01056. No gene is listed for this step.
Step 13: From the product of step 11: D-Xylulose 5-phosphate => D-Ribulose 5-phosphate. D-Ribulose 5-phosphate <=> D-Xylulose 5-phosphate (R01529, EC 5.1.3.1). Catalysed by ribulose-phosphate 3-epimerase: rpe (wHa_06030).
Step 14: D-Ribulose 5-phosphate => D-Ribulose 1,5-bisphosphate. Reaction R01523. No gene is listed for this step.

[Further reactions]
  Oxaloacetate => (S)-Malate. (S)-Malate + NAD+ <=> Oxaloacetate + NADH + H+ (R00342, EC 1.1.1.37). Catalysed by malate dehydrogenase: mdh (wHa_09390).

[Modules complete in this genome]
  CAM (Crassulacean acid metabolism), light (M00169)
